One subsystem of GCA_000020225.1 (dienerlab/2026_strain_course), a genome-scale metabolic model of an organism or community that the file does not name: 5 reactions and 1 gene.

- Glucose-1-phosphate <-> D-glucose-6-phosphate in the cytosol. alpha-D-Glucose 1-phosphate 1,6-phosphomutase (EC 5.4.2.2), encoded by CP001071_1_156.
- Ribose 1-phosphate <-> ribose-5-phosphate in the cytosol. D-Ribose 1,5-phosphomutase (EC 5.4.2.2), encoded by CP001071_1_156.
- alpha-D-Hexose 1-phosphate <-> alpha-D-Hexose 6-phosphate in the cytosol. alpha-D-Hexose 1-phosphate 1,6-phosphomutase (EC 5.4.2.2), encoded by CP001071_1_156.
- Glucose-1-phosphate <-> beta-D-Glucose 6-phosphate in the cytosol. alpha-D-glucose 1,6-phosphomutase (EC 5.4.2.2), encoded by CP001071_1_156.
- Ribose 1-phosphate <-> alpha-D-Ribose 5-phosphate in the cytosol. D-Ribose 1,5-phosphomutase (EC 5.4.2.2), encoded by CP001071_1_156.

Subsystem: GDP-glucose biosynthesis